Glycerolipid metabolism in Saccharomyces cerevisiae S288C
Subsystem of Results_151012_ethanol_0.25_iMM904_NADcorrected_1127_FTHFLm_YPEtoh_g_m_n_c (tlawrence3/Tasmanian-Devil), a genome-scale metabolic model of Saccharomyces cerevisiae S288C. It holds 5 reactions and 6 genes.
The model file names no subsystems; reactions are grouped by the subsystem or pathway that their identifiers have in BiGG, VMH, KEGG or MetaCyc, so a group may be only a fragment of its pathway.

reaction | equation | compartment | EC | gene rule | PMID
R_GLYCDy: Glycerol dehydrogenase  NADP dependent | Glycerol → Dihydroxyacetone | cytosol | 1.1.1.156 | GCY1 [YOR120W] | -
R_DHAK: Dihydroxyacetone kinase | Dihydroxyacetone → Dihydroxyacetone_phosphate | cytosol | 2.7.1.29 | DAK1 [YML070W] or DAK2 [YFL053W] | -
R_PCDAGAT: Phosphatidylcholine diacylglycerol acyltransferase | 1 2 Diacylglycerol yeast specific + Phosphatidylcholine yeast specific → 1 Acyl sn glycerol 3 phosphocholine yeast specific + triglyceride yeast specific | cytosol | - | LRO1 [YNR008W] | -
R_G3PD1irm: Glycerol 3 phosphate dehydrogenase  NAD   mitochondrial | Dihydroxyacetone_phosphate → Glycerol 3 phosphate | mitochondrion | 1.1.1.8, 1.1.1.94 | GPD2 [YOL059W] | -
R_G3PDm: Glycerol 3 phosphate dehydrogenase  FAD   mitochondrial | Glycerol 3 phosphate → Dihydroxyacetone_phosphate | mitochondrion | 1.1.5.3, 1.1.99.5 | GUT2 [YIL155C] | -

Genes: DAK1, DAK2, GPD2, GUT2, GCY1, LRO1